Sphingolipid metabolism in Ligilactobacillus ruminis SPM0211
Subsystem of Lactobacillus ruminis SPM0211 (Tjmoutinho/Lactobacillus), a genome-scale metabolic model of Ligilactobacillus ruminis SPM0211. It holds 3 reactions and 3 genes.
The model file names no subsystems; reactions are grouped by the subsystem or pathway that their identifiers have in BiGG, VMH, KEGG or MetaCyc, so a group may be only a fragment of its pathway.

1. beta-D-Galactosyl-1,4-beta-D-glucosylceramide galactohydrolase (rxn11567_c), EC 3.2.1.23
   H2O + LacCer <-> Galactose + Glucocerebroside  (cytosol)
   Genes: 1040964_._3_._peg_._1596 or 1040964_._3_._peg_._903

2. beta-D-Galactosyl-1,4-beta-D-glucosylceramide galactohydrolase (rxn02409_c), EC 3.2.1.23
   H2O + LacCer <-> beta D-Galactose + Glucocerebroside  (cytosol)
   Genes: 1040964_._3_._peg_._1596 or 1040964_._3_._peg_._903

3. Acylneuraminyl hydrolase (rxn02821_c), EC 3.2.1.18
   Neu5Ac + Cerebroside <-> H2O + GM4  (cytosol)
   Genes: 1040964_._3_._peg_._1273

Genes: 1040964_._3_._peg_._1596, 1040964_._3_._peg_._903, 1040964_._3_._peg_._1273